Thiamine metabolism in Pseudomonas aeruginosa PA45
Subsystem of AGORA2 Pseudomonas aeruginosa PA45, a genome-scale metabolic model of Pseudomonas aeruginosa PA45, version 2.01. It holds 13 reactions and 20 genes.
Reactions are grouped by the subsystem they have in other AGORA2 strains.

- 5-amino-1-(5-phospho-D-ribosyl)imidazole + H2O -> 4-Amino-5-hydroxymethyl-2-methylpyrimidine + glycolaldehyde + 0.5 O2 + phosphate in the cytoplasm. 4-amino-5-hydroxymethyl-2-methylpyrimidine synthetase, encoded by H734_RS23705. MetaNetX MNXR80464.
- 4-Amino-5-hydroxymethyl-2-methylpyrimidine + ATP -> 4-Amino-2-methyl-5-phosphomethylpyrimidine + ADP + H+ in the cytoplasm. hydroxymethylpyrimidine kinase (ATP) (EC 2.7.1.49), encoded by H734_RS16330. MetaNetX MNXR2985.
- 4-Amino-2-methyl-5-phosphomethylpyrimidine + ATP -> 2-Methyl-4-amino-5-hydroxymethylpyrimidine diphosphate + ADP in the cytoplasm. phosphomethylpyrimidine kinase (EC 2.7.4.7), encoded by 1295076.3.3295_18.peg. MetaNetX MNXR69768.
- 2-Methyl-4-amino-5-hydroxymethylpyrimidine diphosphate + 4-Methyl-5-(2-phosphoethyl)-thiazole + H+ -> Diphosphate + Thiamin monophosphate in the cytoplasm. thiamine-phosphate diphosphorylase (EC 2.5.1.3), encoded by H734_RS16335. MetaNetX MNXR55960.
- ATP + Thiamin monophosphate -> ADP + Thiamine diphosphate in the cytoplasm. thiamine-phosphate kinase (EC 2.7.4.16), encoded by WP_003454180.1 or H734_RS16705.
- 2-Methyl-4-amino-5-hydroxymethylpyrimidine diphosphate + 4-Methyl-5-[2-(phosphonooxy)ethyl]-1,3-thiazole-2-carboxylate + 2 H+ <-> CO2 + Diphosphate + Thiamin monophosphate in the cytoplasm. Thiamine-phosphate diphosphorylase, encoded by 1295076.3.3296_5.peg.
- 5-amino-1-(5-phospho-D-ribosyl)imidazole + H2O + NAD+ -> 4-Amino-2-methyl-5-phosphomethylpyrimidine + 2 Formate + 3 H+ + NADH in the cytoplasm. 4-amino-2-methyl-5-phosphomethylpyrimidine synthetase, no gene assigned. MetaNetX MNXR68362.
- 5-amino-1-(5-phospho-D-ribosyl)imidazole + S-Adenosyl-L-methionine -> 4-Amino-2-methyl-5-phosphomethylpyrimidine + carbon monoxide + 5-Deoxyadenosine + Formate + 2 H+ + L-methionine in the cytoplasm. 4-amino-2-methyl-5-phosphomethylpyrimidine synthetase, encoded by 1295076.3.4747_16.peg.
- Glycine + O2 -> Hydrogen peroxide + Iminoglycine in the cytoplasm. Glycine oxidase (EC 1.4.3.19), encoded by 1295076.3.4299.peg. MetaNetX MNXR94114.
- 1-deoxy-D-xylulose 5-phosphate + Iminoglycine + Thiocarboxy-[ThiS protein] <-> 2-[(2R,5Z)-2-Carboxy-4-methylthiazol-5(2H)-ylidene]ethyl phosphate + 2 H2O + H+ + [ThiS protein] in the cytoplasm. Thiazole synthase, encoded by 1295076.3.5796.peg.
- Glycine + H2O + O2 -> glyoxylate + Hydrogen peroxide + Ammonium in the cytoplasm. Glycine oxidase (EC 1.4.3.19, 1.4.3.3), encoded by WP_003119424.1 or H734_RS21495.
- Adenylyl-[ThiS protein] + S-sulfanylcysteine-[IscS protein] + NADPH <-> AMP + HS-[IscS protein] + NADP+ + Thiocarboxy-[ThiS protein] in the cytoplasm. tRNA uracil 4-sulfurtransferase, encoded by 1295076.3.4902_15.peg.
- ATP + L-cysteine + 1-deoxy-D-xylulose 5-phosphate + L-tyrosine -> 4-Hydroxy-benzyl alcohol + 4-Methyl-5-(2-phosphoethyl)-thiazole + L-alanine + AMP + CO2 + H2O + H+ + Diphosphate in the cytoplasm. thiazole phosphate synthesis, encoded by (H734_RS05935 or H734_RS19005) and unknown genes and (H734_RS11075 or H734_RS05735 or H734_RS18440) and H734_RS28860 and H734_RS28855. MetaNetX MNXR69971.

Genes: H734_RS23705, 1295076.3.4747_16.peg, 1295076.3.5796.peg, 1295076.3.4299.peg, WP_003119424.1, H734_RS21495, H734_RS16330, 1295076.3.3295_18.peg, 1295076.3.4902_15.peg, H734_RS05935, H734_RS19005, H734_RS11075, H734_RS05735, H734_RS18440, H734_RS28860, H734_RS28855, WP_003454180.1, H734_RS16705, H734_RS16335, 1295076.3.3296_5.peg